Nicotinate and nicotinamide metabolism in an organism or community that the file does not name
Subsystem of SRR9275259.asm1 (Gibbons-Lab/2021_microbiome_course_data), a genome-scale metabolic model of an organism or community that the file does not name. It holds 3 reactions and 2 genes.
The model file names no subsystems; reactions are grouped by the subsystem or pathway that their identifiers have in BiGG, VMH, KEGG or MetaCyc, so a group may be only a fragment of its pathway.

- L-Aspartate + NAD+ → 2 H+ + Iminoaspartate + NADH in the cytosol. L-aspartate oxidase (EC 1.4.1.21), encoded by k141_1464_215.
- L-Aspartate + NADP+ → 2 H+ + Iminoaspartate + NADPH in the cytosol. L-aspartate oxidase (EC 1.4.1.21), encoded by k141_1464_215.
- H+ + Nicotinate + 5-Phospho-alpha-D-ribose 1-diphosphate ⇌ Nicotinate D-ribonucleotide + Diphosphate in the cytosol. NAPRTase (rev) (EC 2.4.2.11), encoded by k141_598_158.

Genes: k141_1464_215, k141_598_158